One subsystem of Lactobacillus rhamnosus strain Lr108 (Tjmoutinho/Lactobacillus), a genome-scale metabolic model of Lacticaseibacillus rhamnosus: 11 reactions and 8 genes.
The model file names no subsystems; reactions are grouped by the subsystem or pathway that their identifiers have in BiGG, VMH, KEGG or MetaCyc, so a group may be only a fragment of its pathway.

1. 5-methyltetrahydrofolate:NADP+ oxidoreductase, EC 1.5.1.20
   NADP + 5-Methyltetrahydrofolate <-> NADPH + H+ + 5-10-Methylenetetrahydrofolate  (cytosol)
   Genes: 47715__SBML_DOT^SBML_DOT__peg_._2437 or 47715__SBML_DOT^SBML_DOT__peg_._882

2. 5,10-methylenetetrahydrofolate:NADP+ oxidoreductase, EC 1.5.1.5
   NADP + 5-10-Methylenetetrahydrofolate <-> NADPH + 5-10-Methenyltetrahydrofolate  (cytosol)
   Genes: 47715__SBML_DOT^SBML_DOT__peg_._2451 and 47715__SBML_DOT^SBML_DOT__peg_._2451

3. 5,10-Methenyltetrahydrofolate 5-hydrolase(decyclizing), EC 3.5.4.9
   H2O + 5-10-Methenyltetrahydrofolate <-> H+ + 10-Formyltetrahydrofolate  (cytosol)
   Genes: 47715__SBML_DOT^SBML_DOT__peg_._1450 or (47715__SBML_DOT^SBML_DOT__peg_._2451 and 47715__SBML_DOT^SBML_DOT__peg_._2451)

4. Formate:tetrahydrofolate ligase (ADP-forming), EC 6.3.4.3
   ATP + Formate + Tetrahydrofolate <-> ADP + Phosphate + 10-Formyltetrahydrofolate  (cytosol)
   Genes: 47715__SBML_DOT^SBML_DOT__peg_._1450

5. rxn03005, EC 2.1.2.2
   2 H+ + Tetrahydrofolate + N-Formyl-GAR <-> H2O + 5-10-Methenyltetrahydrofolate + GAR  (cytosol)
   Genes: 47715__SBML_DOT^SBML_DOT__peg_._2555

6. S-Aminomethyldihydrolipoylprotein:(6S)-tetrahydrofolate aminomethyltransferase (ammonia-forming), EC 2.1.2.10
   H2O + 5-10-Methenyltetrahydrofolate <-> H+ + 5-Formyltetrahydrofolate  (cytosol)
   Genes: 47715__SBML_DOT^SBML_DOT__peg_._2555

7. 5-Formyltetrahydrofolate:L-glutamate N-formiminotransferase, EC 2.1.2.5
   L-Glutamate + 5-Formyltetrahydrofolate <-> H+ + Tetrahydrofolate + N-Formyl-L-glutamate  (cytosol)
   Genes: 47715__SBML_DOT^SBML_DOT__peg_._2559

8. 5,6,7,8-Tetrahydrofolate:NADP+ oxidoreductase, EC 1.5.1.3
   NADP + Tetrahydrofolate <-> NADPH + H+ + Dihydrofolate  (cytosol)
   Genes: 47715__SBML_DOT^SBML_DOT__peg_._329

9. Dihydrofolate:NADP+ oxidoreductase, EC 1.5.1.3
   NADP + Dihydrofolate <-> NADPH + H+ + Folate  (cytosol)
   Genes: 47715__SBML_DOT^SBML_DOT__peg_._329

10. 5-Formyltetrahydrofolate cyclo-ligase (ADP-forming), EC 6.3.3.2
   ATP + 5-Formyltetrahydrofolate -> ADP + Phosphate + 5-10-Methenyltetrahydrofolate  (cytosol)
   Genes: 47715__SBML_DOT^SBML_DOT__peg_._2081

11. 5-methyltetrahydrofolate:NAD+ oxidoreductase, EC 1.5.1.20
   NAD + 5-Methyltetrahydrofolate <-> NADH + H+ + 5-10-Methylenetetrahydrofolate  (cytosol)
   Genes: 47715__SBML_DOT^SBML_DOT__peg_._2437 or 47715__SBML_DOT^SBML_DOT__peg_._882

Subsystem: One carbon pool by folate